Fatty acid activation in Mesorhizobium ciceri ca181
Subsystem of EMBL GEMs Mesorhizobium ciceri ca181, a genome-scale metabolic model of Mesorhizobium ciceri ca181. It holds 3 reactions and 2 genes.
The model file names no subsystems; reactions are grouped by the subsystem or pathway that their identifiers have in BiGG, VMH, KEGG or MetaCyc, so a group may be only a fragment of its pathway.

1. Fatty acid  CoA ligase  hexadecanoate, EC 6.2.1.3
   ATP + CoA + Hexadecanoate (n-C16:0) => AMP + Palmitoyl-CoA (n-C16:0CoA) + Diphosphate  (cytosol)
   Genes: WP_029347829.1 or WP_051695418.1

2. Fatty acid  CoA ligase  hexadecenoate
   ATP + CoA + Hexadecenoate (n-C16:1) => AMP + Hexadecenoyl-CoA (n-C16:1CoA) + Diphosphate  (cytosol)
   Genes: WP_029347829.1 or WP_051695418.1

3. Fatty acid  CoA ligase  octadecenoate
   ATP + CoA + Octadecenoate (n-C18:1) => AMP + Octadecenoyl-CoA (n-C18:1CoA) + Diphosphate  (cytosol)
   Genes: WP_029347829.1 or WP_051695418.1

Genes: WP_029347829.1, WP_051695418.1